SRR9220106.asm1 (Gibbons-Lab/2021_microbiome_course_data): Energy Metabolism
Organism: an organism or community that the file does not name
7 reactions and 15 genes.
The model file names no subsystems; reactions are grouped by the subsystem or pathway that their identifiers have in BiGG, VMH, KEGG or MetaCyc, so a group may be only a fragment of its pathway.

- 2 Ferrocytochrome C [cytosol] + 4 H+ [cytosol] + 0.5 O2 [cytosol] => 2 Ferricytochrome c [cytosol] + H2O [cytosol] + 2 H+ [periplasm]. Cytochrome-c oxidase (2 protons translocated) periplasm (EC 1.9.3.1), encoded by k141_441_182 and k141_441_183. MetaNetX MNXR138189.
- Ferricytochrome c + Ferrocytochrome c C42H53FeN8O6S2 <=> Ferricytochrome b + Ferrocytochrome C in the cytosol. Cytochrome b Cytochrome c electron transfer, encoded by k141_562_22. MetaNetX MNXR138199.
- 2 Ferricytochrome b [cytosol] + Menaquinol 8 [cytosol] => 2 Ferrocytochrome c C42H53FeN8O6S2 [cytosol] + 2 H+ [periplasm] + Menaquinone 8 [cytosol]. Cytochrome b Menaquinone oxidoreductase, encoded by k141_395_38. MetaNetX MNXR97034.
- FADH2 + Menaquinone 8 => FAD + Menaquinol 8 in the cytosol. Menaquinone:FAD oxidoreductase, encoded by k141_183_146 or k141_395_10 or k141_395_9. MetaNetX MNXR99213.
- 2 Ferricytochrome c [cytosol] + H+ [cytosol] + Menaquinol 8 [cytosol] => 2 Ferrocytochrome C [cytosol] + 3 H+ [periplasm] + Menaquinone 8 [cytosol]. Menaquinone cytochrome oxidoreductase (periplasmic) 3 proton translocated / 2e-, encoded by k141_599_44. MetaNetX MNXR138201.
- Formate [periplasm] + 3 H+ [cytosol] + Menaquinone 8 [cytosol] => CO2 [periplasm] + 2 H+ [periplasm] + Menaquinol 8 [cytosol]. Formate Dehydrogenase (menaquinone-8) (periplasm) 2 protons (EC 1.2.2.1), encoded by k141_91_19 and k141_91_20. MetaNetX MNXR99482.
- Hydrogen [cytosol] + 2 H+ [cytosol] + Menaquinone 8 [cytosol] => 2 H+ [extracellular space] + Menaquinol 8 [cytosol]. Hydrogenase (menaquinone8: 2 protons), encoded by k141_234_269 and k141_444_30 and k141_477_115 and k141_477_95 and k141_477_96. Rhea 29051, 29052; MetaNetX MNXR100754.

Genes: k141_441_182, k141_441_183, k141_562_22, k141_395_38, k141_599_44, k141_183_146, k141_395_10, k141_395_9, k141_91_19, k141_91_20, k141_234_269, k141_444_30, k141_477_115, k141_477_95, k141_477_96